Reactions with no subsystem in Streptococcus agalactiae serotype Ia (strain GD201008-001)
Subsystem of Path2Models BMID000000142526, a genome-scale metabolic model of Streptococcus agalactiae serotype Ia (strain GD201008-001). It holds 9 reactions and 13 genes.

1. O3-acetyl-L-serine:thiosulfate 2-amino-2-carboxyethyltransferase (reducing, L-cysteine-forming), EC 2.5.1.47, 2.5.1.49, 4.2.99.8
   H(+) + thioredoxin + trioxidosulfanidosulfate(1-) + O-acetyl-L-serine zwitterion ⇌ thioredoxin disulfide + acetate + L-cysteine zwitterion + HSO(3)(-)  (intracellular)
   Genes: A964_0341
   KEGG R04859

2. Cystathionine L-homocysteine-lyase (deaminating), EC 4.4.1.8
   H2O + cystathionine ⇌ homocysteine zwitterion + NH4(+) + pyruvate  (intracellular)
   Genes: A964_1493
   KEGG R01285

3. 2-Acetolactate pyruvate-lyase (carboxylating), EC 2.2.1.6
   pyruvate + 2-Hydroxyethyl-ThPP ⇌ H(+) + 2-acetyllactate + Thiamine diphosphate  (intracellular)
   Genes: A964_1165
   KEGG R03050, R04672

4. pyruvate:NAD+ 2-oxidoreductase (CoA-acetylating), EC 1.2.1.-, 1.2.1.51, 1.2.4.1, 1.8.1.4, 2.3.1.12
   CoA + pyruvate + NAD(+) ⇌ NADH(2-) + CO(2) + acetyl-CoA(4-)  (intracellular)
   Genes: A964_0338 or A964_0881 or A964_0882 or A964_0883 or A964_0884 or A964_1632
   KEGG R00209

5. Acetyl-CoA:carbon-dioxide ligase (ADP-forming), EC 6.4.1.2
   acetyl-CoA(4-) + Carboxybiotin-carboxyl-carrier protein ⇌ malonyl-CoA(5-) + Holo-[carboxylase]  (intracellular)
   Genes: A964_0356 or A964_0358 or A964_0359 or A964_0360
   KEGG R04386

6. biotin-carboxyl-carrier-protein:carbon-dioxide ligase (ADP-forming), EC 6.3.4.14
   ATP + bicarbonate + Holo-[carboxylase] ⇌ Carboxybiotin-carboxyl-carrier protein + ADP + phosphate  (intracellular)
   Genes: A964_0358 or A964_0356 or A964_0359 or A964_0360
   KEGG R04385

7. 2-Oxoglutarate dehydrogenase complex, EC 1.2.1.52, 1.2.4.2, 1.8.1.4, 2.3.1.61
   CoA + 2-oxoglutarate + NAD(+) ⇌ NADH(2-) + CO(2) + succinyl-CoA(5-)  (intracellular)
   Genes: A964_0884
   KEGG R08549

8. 2-oxoglutarate:[dihydrolipoyllysine-residue succinyltransferase]-lipoyllysine 2-oxidoreductase (decarboxylating, acceptor-succinylating), EC 1.2.4.2
   2 H(+) + 2-oxoglutarate + Enzyme N6-(lipoyl)lysine ⇌ CO(2) + [Dihydrolipoyllysine-residue succinyltransferase] S-succinyldihydrolipoyllysine  (intracellular)
   Genes: A964_0884
   KEGG R01700

9. BIOMASS_REACTION
   glycine + L-tyrosine zwitterion + L-aspartate(1-) + L-lysinium(1+) + L-threonine zwitterion + L-isoleucine zwitterion + L-leucine zwitterion + L-valine zwitterion + L-argininium(1+) + L-asparagine zwitterion + glutamate(1-) + L-glutamine zwitterion + L-proline + L-histidine zwitterion + L-alanine zwitterion + L-serine + L-cysteine zwitterion + L-methionine zwitterion + L-phenylalanine + L-tryptophan zwitterion + AMP + GMP(3-) + CMP + UMP(2-) + dAMP + dGMP(2-) + dCMP(2-) + dTMP + glycogen + ATP → ADP + phosphate + biomass  (biomass)